Glycerophospholipid metabolism in Enterococcus faecalis ERV37 (part 2 of 2)
Subsystem of AGORA2 Enterococcus faecalis ERV37, a genome-scale metabolic model of Enterococcus faecalis ERV37, version 2.01. It holds 175 reactions and 60 genes.

reaction | equation | compartment | EC | gene rule | PMID
G3PATI14: isotetradecanoyl-glycerol-3-phosphate O-acyltransferase | Glycerol 3-phosphate + H+ + fa1coa,Iso-C14:0 CoA Isotetradecanoyl-CoA => 1-isotetradecanoyl-sn-glycerol 3-phosphate (12-methyl-tridecanoyl, iso-C14) + CoA | cytosol | 2.3.1.15 | WP_002382346.1 or (HMPREF1333_RS13645 and HMPREF1333_RS18835) | -
ACOAAGPATI14: isotetradecanoyl-1-acylglycerol-3-phosphate O-acyltransferase | 1-isotetradecanoyl-sn-glycerol 3-phosphate (12-methyl-tridecanoyl, iso-C14) + fa1coa,Iso-C14:0 CoA Isotetradecanoyl-CoA => CoA + H+ + 1,2-diisotetradecanoyl-sn-glycerol 3-phosphate (12-methyl-tridecanoyl, iso-C14) | cytosol | 2.3.1.51 | WP_002367188.1 or HMPREF1333_RS10920 | -
DASYNI14: isotetradecanoyl-phosphatidate cytidylyltransferase | CTP + H+ + 1,2-diisotetradecanoyl-sn-glycerol 3-phosphate (12-methyl-tridecanoyl, iso-C14) => CDP-1,2-diisotetradecanoylglycerol (12-methyl-tridecanoyl, iso-C14) + Diphosphate | cytosol | 2.7.7.41 | WP_002359680.1 or HMPREF1333_RS13005 | -
PGSAI14: isotetradecanoyl-CDPdiacylglycerolsn-glycerol-3-phosphate 3-phosphatidyltransferase | CDP-1,2-diisotetradecanoylglycerol (12-methyl-tridecanoyl, iso-C14) + Glycerol 3-phosphate => CMP + H+ + Phosphatidylglycerophosphate (12-methyltridecanoyl, iso-C14) | cytosol | 2.7.8.5 | HMPREF1333_RS13825 or WP_002365382.1 | -
PGPPI14: isotetradecanoyl-Phosphatidylglycerophosphate phosphohydrolase | H2O + Phosphatidylglycerophosphate (12-methyltridecanoyl, iso-C14) => Phosphatidylglycerol (12-methyltridecanoyl, iso-C14) + phosphate | cytosol | 3.1.3.27 | WP_010710809.1 | -
G3PATI15: isopentadecanoyl-glycerol-3-phosphate O-acyltransferase | Glycerol 3-phosphate + H+ + fa3coa,Iso-C15:0 CoA Isopentadecanoyl-CoA => 1-isopentadecanoyl-sn-glycerol 3-phosphate (13-methyl-tetradecanoyl, iso-C15) + CoA | cytosol | 2.3.1.15 | WP_002382346.1 or (HMPREF1333_RS13645 and HMPREF1333_RS18835) | -
ACOAAGPATI15: isopentadecanoyl-1-acylglycerol-3-phosphate O-acyltransferase | 1-isopentadecanoyl-sn-glycerol 3-phosphate (13-methyl-tetradecanoyl, iso-C15) + fa3coa,Iso-C15:0 CoA Isopentadecanoyl-CoA => CoA + H+ + 1,2-diisopentadecanoyl-sn-glycerol 3-phosphate (13-methyl-tetradecanoyl, iso-C15) | cytosol | 2.3.1.51 | WP_002367188.1 or HMPREF1333_RS10920 | -
DASYNI15: isopentadecanoyl-phosphatidate cytidylyltransferase | CTP + H+ + 1,2-diisopentadecanoyl-sn-glycerol 3-phosphate (13-methyl-tetradecanoyl, iso-C15) => CDP-1,2-diisopentadecanoylglycerol (13-methyl-tetradecanoyl, iso-C15) + Diphosphate | cytosol | 2.7.7.41 | HMPREF1333_RS13005 or WP_002359680.1 | -
PGSAI15: isopentadecanoyl-CDPdiacylglycerolsn-glycerol-3-phosphate 3-phosphatidyltransferase | CDP-1,2-diisopentadecanoylglycerol (13-methyl-tetradecanoyl, iso-C15) + Glycerol 3-phosphate => CMP + H+ + Phosphatidylglycerophosphate (13-methyltetradecanoyl, iso-C15) | cytosol | 2.7.8.5 | WP_002365382.1 or HMPREF1333_RS13825 | -
PGPPI15: isopentadecanoyl-Phosphatidylglycerophosphate phosphohydrolase | H2O + Phosphatidylglycerophosphate (13-methyltetradecanoyl, iso-C15) => Phosphatidylglycerol (13-methyltetradecanoyl, iso-C15) + phosphate | cytosol | 3.1.3.27 | WP_010710809.1 | -
G3PATI16: isohexadecanoyl-glycerol-3-phosphate O-acyltransferase | Glycerol 3-phosphate + H+ + fa6coa,Iso-C16:0 CoA Isohexadecanoyl-CoA => 1-isohexadecanoyl-sn-glycerol 3-phosphate (14-methyl-pentadecanoyl, iso-C16) + CoA | cytosol | 2.3.1.15 | WP_002382346.1 or (HMPREF1333_RS18835 and HMPREF1333_RS13645) | -
ACOAAGPATI16: isohexadecanoyl-1-acylglycerol-3-phosphate O-acyltransferase | 1-isohexadecanoyl-sn-glycerol 3-phosphate (14-methyl-pentadecanoyl, iso-C16) + fa6coa,Iso-C16:0 CoA Isohexadecanoyl-CoA => CoA + H+ + 1,2-diisohexadecanoyl-sn-glycerol 3-phosphate (14-methyl-pentadecanoyl, iso-C16) | cytosol | 2.3.1.51 | WP_002367188.1 or HMPREF1333_RS10920 | -
DASYNI16: isohexadecanoyl-phosphatidate cytidylyltransferase | CTP + H+ + 1,2-diisohexadecanoyl-sn-glycerol 3-phosphate (14-methyl-pentadecanoyl, iso-C16) => CDP-1,2-diisohexadecanoylglycerol (14-methyl-pentadecanoyl, iso-C16) + Diphosphate | cytosol | 2.7.7.41 | WP_002359680.1 or HMPREF1333_RS13005 | -
PGSAI16: isohexadecanoyl-CDPdiacylglycerolsn-glycerol-3-phosphate 3-phosphatidyltransferase | CDP-1,2-diisohexadecanoylglycerol (14-methyl-pentadecanoyl, iso-C16) + Glycerol 3-phosphate => CMP + H+ + Phosphatidylglycerophosphate (14-methylpentadecanoyl, iso-C16) | cytosol | 2.7.8.5 | WP_002365382.1 or HMPREF1333_RS13825 | -
PGPPI16: isohexadecanoyl-Phosphatidylglycerophosphate phosphohydrolase | H2O + Phosphatidylglycerophosphate (14-methylpentadecanoyl, iso-C16) => Phosphatidylglycerol (14-methylpentadecanoyl, iso-C16) + phosphate | cytosol | 3.1.3.27 | WP_010710809.1 | -
G3PATI17: isoheptadecanoyl-glycerol-3-phosphate O-acyltransferase | Glycerol 3-phosphate + fa11coa, Iso-C17:0 CoA Isoheptadecanoyl-CoA => 1-isoheptadecanoyl-sn-glycerol 3-phosphate (15-methyl-hexadecanoyl, iso-C17) + CoA | cytosol | 2.3.1.15 | WP_002382346.1 or (HMPREF1333_RS18835 and HMPREF1333_RS13645) | -
ACOAAGPATI17: isoheptadecanoyl-1-acylglycerol-3-phosphate O-acyltransferase | 1-isoheptadecanoyl-sn-glycerol 3-phosphate (15-methyl-hexadecanoyl, iso-C17) + fa11coa, Iso-C17:0 CoA Isoheptadecanoyl-CoA => CoA + 1,2-diisoheptadecanoyl-sn-glycerol 3-phosphate (15-methyl-hexadecanoyl, iso-C17) | cytosol | 2.3.1.51 | HMPREF1333_RS10920 or WP_002367188.1 | -
DASYNI17: isoheptadecanoyl-phosphatidate cytidylyltransferase | CTP + H+ + 1,2-diisoheptadecanoyl-sn-glycerol 3-phosphate (15-methyl-hexadecanoyl, iso-C17) => CDP-1,2-diisoheptadecanoylglycerol (15-methyl-hexadecanoyl, iso-C17) + Diphosphate | cytosol | 2.7.7.41 | HMPREF1333_RS13005 or WP_002359680.1 | -
PGSAI17: isoheptadecanoyl-CDPdiacylglycerolsn-glycerol-3-phosphate 3-phosphatidyltransferase | CDP-1,2-diisoheptadecanoylglycerol (15-methyl-hexadecanoyl, iso-C17) + Glycerol 3-phosphate => CMP + H+ + Phosphatidylglycerophosphate (15-methyl-hexadecanoyl, iso-C17) | cytosol | 2.7.8.5 | HMPREF1333_RS13825 or WP_002365382.1 | -
PGPPI17: isoheptadecanoyl-Phosphatidylglycerophosphate phosphohydrolase | H2O + Phosphatidylglycerophosphate (15-methyl-hexadecanoyl, iso-C17) => Phosphatidylglycerol (15-methyl-hexadecanoyl, iso-C17) + phosphate | cytosol | 3.1.3.27 | WP_010710809.1 | -
PSSAI17: isoheptadecanoyl-CDPdiacylglycerol-serine O-phosphatidyltransferase | CDP-1,2-diisoheptadecanoylglycerol (15-methyl-hexadecanoyl, iso-C17) + L-serine => CMP + H+ + Phosphatidylserine (15-methyl-hexadecanoyl, iso-C17) | cytosol | 2.7.8.8 | - | -
PSDI17: isoheptadecanoyl-phosphatidylserine decarboxylase | H+ + Phosphatidylserine (15-methyl-hexadecanoyl, iso-C17) => CO2 + Phosphatidylethanolamine (15-methyl-hexadecanoyl, iso-C17) | cytosol | 4.1.1.65 | - | -
PAI17P: isoheptadecanoyl-phosphatidic acid phosphatase | H2O + 1,2-diisoheptadecanoyl-sn-glycerol 3-phosphate (15-methyl-hexadecanoyl, iso-C17) => 1,2-Diisoheptadecanoyl-sn-glycerol + phosphate | cytosol | 3.1.3.4 | - | -
IHDGK: isoheptadecanoyl-Diacylglycerol kinase | 1,2-Diisoheptadecanoyl-sn-glycerol + ATP => ADP + H+ + 1,2-diisoheptadecanoyl-sn-glycerol 3-phosphate (15-methyl-hexadecanoyl, iso-C17) | cytosol | 2.7.1.107 | WP_002356498.1 or WP_002383001.1 or HMPREF1333_RS12600 or WP_002383476.1 | -
G3PCT: glycerol-3-phosphate cytidylyltransferase | CTP + Glycerol 3-phosphate + H+ => CDPglycerol + Diphosphate | cytosol | 2.7.7.39 | WP_010715108.1 or HMPREF1333_RS08530 | -
G3PD1: Glycerol-3-Phosphate Dehydrogenase (NAD) | Glycerol 3-phosphate + NAD+ <=> Dihydroxyacetone phosphate + H+ + NADH | cytosol | 1.1.1.94 | HMPREF1333_RS19335 or HMPREF1333_RS19335 | -
ALKP: Alkaline Phosphatase | Dihydroxyacetone phosphate + H2O => glycerone + phosphate | cytosol | 3.1.3.1 | HMPREF1333_RS09375 or WP_002361977.1 or WP_010715449.1 | -
G3PD2: glycerol-3-phosphate dehydrogenase (NADP) | Glycerol 3-phosphate + NADP+ => Dihydroxyacetone phosphate + H+ + NADPH | cytosol | 1.1.1.94 | HMPREF1333_RS19335 or HMPREF1333_RS19335 | -
G3PO: glycerol 3 phosphate oxidase | Glycerol 3-phosphate + O2 => Dihydroxyacetone phosphate + Hydrogen peroxide | cytosol | 1.1.3.21 | WP_002379559.1 or HMPREF1333_RS15295 | -
GPDGPH: Glycerophosphodiester glycerophosphohydrolase | Glycerophosphodiester + H2O <=> Glycerol 3-phosphate + H+ + alcohol | cytosol | - | WP_002382728.1 | -
CTPF6PT: CTP:D-fructose-6-phosphate 1-phosphotransferase | CTP + D-Fructose 6-phosphate <=> CDP + D-Fructose 1,6-bisphosphate + H+ | cytosol | - | HMPREF1333_RS15830 | -
DAGK120: diacylglycerol kinase (n-C12:0) | 1,2-Diacyl-sn-glycerol (didodecanoyl, n-C12:0) + ATP => ADP + H+ + 1,2-didodecanoyl-sn-glycerol 3-phosphate | cytosol | 2.7.1.107 | WP_002356498.1 or WP_002383001.1 or WP_002383476.1 or HMPREF1333_RS12600 | -
DAGK140: diacylglycerol kinase (n-C14:0) | 1,2-Diacyl-sn-glycerol (ditetradecanoyl, n-C14:0) + ATP => ADP + H+ + 1,2-ditetradecanoyl-sn-glycerol 3-phosphate | cytosol | 2.7.1.107 | HMPREF1333_RS12600 or WP_002383476.1 or WP_002356498.1 or WP_002383001.1 | -
DAGK141: diacylglycerol kinase (n-C14:1) | 1,2-Diacyl-sn-glycerol (ditetradec-7-enoyl, n-C14:1) + ATP => ADP + H+ + 1,2-ditetradec-7-enoyl-sn-glycerol 3-phosphate | cytosol | 2.7.1.107 | HMPREF1333_RS12600 or WP_002383476.1 or WP_002383001.1 or WP_002356498.1 | -
DAGK160: diacylglycerol kinase (n-C16:0) | 1,2-Diacyl-sn-glycerol (dihexadecanoyl, n-C16:0) + ATP => ADP + H+ + 1,2-dihexadecanoyl-sn-glycerol 3-phosphate | cytosol | 2.7.1.107 | WP_002383476.1 or HMPREF1333_RS12600 or WP_002356498.1 or WP_002383001.1 | -
DAGK161: diacylglycerol kinase (n-C16:1) | 1,2-Diacyl-sn-glycerol (dihexadec-9-enoyl, n-C16:1) + ATP => ADP + H+ + 1,2-dihexadec-9-enoyl-sn-glycerol 3-phosphate | cytosol | 2.7.1.107 | WP_002383476.1 or HMPREF1333_RS12600 or WP_002383001.1 or WP_002356498.1 | -
DAGK181: diacylglycerol kinase (n-C18:1) | 1,2-Diacyl-sn-glycerol (dioctadec-11-enoyl, n-C18:1) + ATP => ADP + H+ + 1,2-dioctadec-11-enoyl-sn-glycerol 3-phosphate | cytosol | 2.7.1.107 | WP_002383476.1 or HMPREF1333_RS12600 or WP_002383001.1 or WP_002356498.1 | -
EPCTX: Ethanolamine-Phosphate Cytidylyltransferase | (2-Aminoethyl)phosphonate + CTP + H+ => CMP-2-aminoethylphosphonate + Diphosphate | cytosol | 2.7.7.14 | HMPREF1333_RS04780 | -
GCPGPH: Glycerol 1,2-cyclic phosphate 2-glycerophosphohydrolase | Glycerol 1,2-cyclic phosphate + H2O <=> DL-Glyceryl 1-phosphate | cytosol | - | WP_002382728.1 | -
GPDDA1: Glycerophosphodiester Phosphodiesterase (Glycerophosphocholine) | sn-Glycero-3-phosphocholine + H2O => Choline + Glycerol 3-phosphate + H+ | cytosol | 3.1.4.2, 3.1.4.46 | (HMPREF1333_RS12835 or WP_002369211.1 or HMPREF1333_RS15405 or WP_002379601.1 or HMPREF1333_RS05185 or WP_002383030.1 or HMPREF1333_RS10120) or WP_002382728.1 | -
CHOLDH: Choline dehydrogenase (NADP) | Choline + NADP+ <=> betaine aldehyde + H+ + NADPH | cytosol | - | HMPREF1333_RS16380 or HMPREF1333_RS18805 or WP_002382342.1 or WP_002359028.1 or HMPREF1333_RS07050 | -
CHOLK: Choline Kinase | ATP + Choline => ADP + choline phosphate(1-) + H+ | cytosol | 2.7.1.32 | WP_002383342.1 or HMPREF1333_RS07030 | -
IAPDGK: anteisopentadecanoyl-Diacylglycerol kinase | 1,2-Dianteisopentadecanoyl-sn-glycerol + ATP => ADP + H+ + 1,2-dianteisopentadecanoyl-sn-glycerol 3-phosphate (12-methyl-tetradecanoyl, anteiso-C15) | cytosol | 2.7.1.107 | WP_002356498.1 or WP_002383001.1 or WP_002383476.1 or HMPREF1333_RS12600 | -
IHXDGK: isohexadecanoyl-Diacylglycerol kinase | 1,2-Diisohexadecanoyl-sn-glycerol + ATP => ADP + H+ + 1,2-diisohexadecanoyl-sn-glycerol 3-phosphate (14-methyl-pentadecanoyl, iso-C16) | cytosol | 2.7.1.107 | WP_002383001.1 or WP_002356498.1 or WP_002383476.1 or HMPREF1333_RS12600 | -
IPDGK: isopentadecanoyl-Diacylglycerol kinase | 1,2-Diisopentadecanoyl-sn-glycerol + ATP => ADP + H+ + 1,2-diisopentadecanoyl-sn-glycerol 3-phosphate (13-methyl-tetradecanoyl, iso-C15) | cytosol | 2.7.1.107 | HMPREF1333_RS12600 or WP_002383476.1 or WP_002356498.1 or WP_002383001.1 | -
ITDGK: isotetradecanoyl-Diacylglycerol kinase | 1,2-Diisotetradecanoyl-sn-glycerol + ATP => ADP + H+ + 1,2-diisotetradecanoyl-sn-glycerol 3-phosphate (12-methyl-tridecanoyl, iso-C14) | cytosol | 2.7.1.107 | WP_002383001.1 or WP_002356498.1 or WP_002383476.1 or HMPREF1333_RS12600 | -
LPCHOL23AM: Lysolecithin 2,3-acylmutase | 2-Acyl-Sn-Glycero-3-Phosphocholine <=> lysophosphatidylcholine | cytosol | - | HMPREF1333_RS05225 or HMPREF1333_RS16160 or HMPREF1333_RS12660 or WP_002356936.1 | -
LPLIPAL1E120: Lysophospholipase L1 (2-acylglycerophosphoethanolamine, n-C12:0) | 1-Acyl-sn-glycero-3-phosphoethanolamine (n-C12:0) + H2O => laurate + sn-Glycero-3-phosphoethanolamine + H+ | cytosol | 3.1.1.5 | HMPREF1333_RS16605 | -
GPDDA2: Glycerophosphodiester phosphodiesterase (Glycerophosphoethanolamine) | sn-Glycero-3-phosphoethanolamine + H2O => Ethanolamine + Glycerol 3-phosphate + H+ | cytosol | 3.1.4.46 | (WP_002383030.1 or HMPREF1333_RS10120 or HMPREF1333_RS12835 or WP_002369211.1 or HMPREF1333_RS15405 or WP_002379601.1 or HMPREF1333_RS05185) or WP_002382728.1 | -
LPLIPAL1E140: Lysophospholipase L1 (2-acylglycerophosphoethanolamine, n-C14:0) | 1-Acyl-sn-glycero-3-phosphoethanolamine (n-C14:0) + H2O => sn-Glycero-3-phosphoethanolamine + H+ + tetradecanoate (n-C14:0) | cytosol | 3.1.1.5 | HMPREF1333_RS16605 | -
LPLIPAL1E141: Lysophospholipase L1 (2-acylglycerophosphoethanolamine, n-C14:1) | 1-Acyl-sn-glycero-3-phosphoethanolamine (n-C14:1) + H2O => sn-Glycero-3-phosphoethanolamine + H+ + tetradecenoate (n-C14:1) | cytosol | 3.1.1.5 | HMPREF1333_RS16605 | -
LPLIPAL1E160: Lysophospholipase L1 (2-acylglycerophosphoethanolamine, n-C16:0) | 1-Acyl-sn-glycero-3-phosphoethanolamine (n-C16:0) + H2O => sn-Glycero-3-phosphoethanolamine + H+ + Hexadecanoate (n-C16:0) | cytosol | 3.1.1.5 | HMPREF1333_RS16605 | -
LPLIPAL1E161: Lysophospholipase L1 (2-acylglycerophosphoethanolamine, n-C16:1) | 1-Acyl-sn-glycero-3-phosphoethanolamine (n-C16:1) + H2O => sn-Glycero-3-phosphoethanolamine + H+ + Hexadecenoate (n-C16:1) | cytosol | 3.1.1.5 | HMPREF1333_RS16605 | -
LPLIPAL1E180: Lysophospholipase L1 (2-acylglycerophosphoethanolamine, n-C18:0) | 1-Acyl-sn-glycero-3-phosphoethanolamine (n-C18:0) + H2O => sn-Glycero-3-phosphoethanolamine + H+ + octadecanoate (n-C18:0) | cytosol | 3.1.1.5 | HMPREF1333_RS16605 | -
LPLIPAL1E181: Lysophospholipase L1 (2-acylglycerophosphoethanolamine, n-C18:1) | 1-Acyl-sn-glycero-3-phosphoethanolamine (n-C18:1) + H2O => sn-Glycero-3-phosphoethanolamine + H+ + octadecenoate (n-C18:1) | cytosol | 3.1.1.5 | HMPREF1333_RS16605 | -
LPLIPAL1G120: Lysophospholipase L1 (2-acylglycerophosphoglycerol, n-C12:0) | 1-Acyl-sn-glycero-3-phosphoglycerol (n-C12:0) + H2O => laurate + Glycerophosphoglycerol + H+ | cytosol | 3.1.1.5 | HMPREF1333_RS16605 | -
GPDDA4: Glycerophosphodiester phosphodiesterase (Glycerophosphoglycerol) | Glycerophosphoglycerol + H2O => Glycerol 3-phosphate + Glycerol + H+ | cytosol | 3.1.4.46 | HMPREF1333_RS10120 or WP_002383030.1 or HMPREF1333_RS05185 or HMPREF1333_RS15405 or WP_002369211.1 or WP_002379601.1 or HMPREF1333_RS12835 | -
LPLIPAL1G140: Lysophospholipase L1 (2-acylglycerophosphoglycerol, n-C14:0) | 1-Acyl-sn-glycero-3-phosphoglycerol (n-C14:0) + H2O => Glycerophosphoglycerol + H+ + tetradecanoate (n-C14:0) | cytosol | 3.1.1.5 | HMPREF1333_RS16605 | -
LPLIPAL1G141: Lysophospholipase L1 (2-acylglycerophosphoglycerol, n-C14:1) | 1-Acyl-sn-glycero-3-phosphoglycerol (n-C14:1) + H2O => Glycerophosphoglycerol + H+ + tetradecenoate (n-C14:1) | cytosol | 3.1.1.5 | HMPREF1333_RS16605 | -
LPLIPAL1G160: Lysophospholipase L1 (2-acylglycerophosphoglycerol, n-C16:0) | 1-Acyl-sn-glycero-3-phosphoglycerol (n-C16:0) + H2O => Glycerophosphoglycerol + H+ + Hexadecanoate (n-C16:0) | cytosol | 3.1.1.5 | HMPREF1333_RS16605 | -
LPLIPAL1G161: Lysophospholipase L1 (2-acylglycerophosphoglycerol, n-C16:1) | 1-Acyl-sn-glycero-3-phosphoglycerol (n-C16:1) + H2O => Glycerophosphoglycerol + H+ + Hexadecenoate (n-C16:1) | cytosol | 3.1.1.5 | HMPREF1333_RS16605 | -
LPLIPAL1G180: Lysophospholipase L1 (2-acylglycerophosphoglycerol, n-C18:0) | 1-Acyl-sn-glycero-3-phosphoglycerol (n-C18:0) + H2O => Glycerophosphoglycerol + H+ + octadecanoate (n-C18:0) | cytosol | 3.1.1.5 | HMPREF1333_RS16605 | -
LPLIPAL1G181: Lysophospholipase L1 (2-acylglycerophosphoglycerol, n-C18:1) | 1-Acyl-sn-glycero-3-phosphoglycerol (n-C18:1) + H2O => Glycerophosphoglycerol + H+ + octadecenoate (n-C18:1) | cytosol | 3.1.1.5 | HMPREF1333_RS16605 | -
LPLIPAL2A120: Lysophospholipase L2 (2-acylglycerophosphotidate, n-C12:0) | 2-dodecanoyl-sn-glycerol 3-phosphate + H2O => laurate + Glycerol 3-phosphate + 2 H+ | cytosol | 3.1.1.5 | HMPREF1333_RS16605 | -
LPLIPAL2A140: Lysophospholipase L2 (2-acylglycerophosphotidate, n-C14:0) | 2-tetradecanoyl-sn-glycerol 3-phosphate + H2O => Glycerol 3-phosphate + 2 H+ + tetradecanoate (n-C14:0) | cytosol | 3.1.1.5 | HMPREF1333_RS16605 | -
LPLIPAL2A141: Lysophospholipase L2 (2-acylglycerophosphotidate, n-C14:1) | 2-tetradec-7-enoyl-sn-glycerol 3-phosphate + H2O => Glycerol 3-phosphate + 2 H+ + tetradecenoate (n-C14:1) | cytosol | 3.1.1.5 | HMPREF1333_RS16605 | -
LPLIPAL2A160: Lysophospholipase L2 (2-acylglycerophosphotidate, n-C16:0) | 2-hexadecanoyl-sn-glycerol 3-phosphate + H2O => Glycerol 3-phosphate + 2 H+ + Hexadecanoate (n-C16:0) | cytosol | 3.1.1.5 | HMPREF1333_RS16605 | -
LPLIPAL2A161: Lysophospholipase L2 (2-acylglycerophosphotidate, n-C16:1) | 2-hexadec-9-enoyl-sn-glycerol 3-phosphate + H2O => Glycerol 3-phosphate + 2 H+ + Hexadecenoate (n-C16:1) | cytosol | 3.1.1.5 | HMPREF1333_RS16605 | -
LPLIPAL2A180: Lysophospholipase L2 (2-acylglycerophosphotidate, n-C18:0) | 2-octadecanoyl-sn-glycerol 3-phosphate + H2O => Glycerol 3-phosphate + 2 H+ + octadecanoate (n-C18:0) | cytosol | 3.1.1.5 | HMPREF1333_RS16605 | -
LPLIPAL2A181: Lysophospholipase L2 (2-acylglycerophosphotidate, n-C18:1) | 2-octadec-11-enoyl-sn-glycerol 3-phosphate + H2O => Glycerol 3-phosphate + 2 H+ + octadecenoate (n-C18:1) | cytosol | 3.1.1.5 | HMPREF1333_RS16605 | -
LPLIPAL2E120: Lysophospholipase L2 (2-acylglycerophosphoethanolamine, n-C12:0) | 2-Acyl-sn-glycero-3-phosphoethanolamine (n-C12:0) + H2O => laurate + sn-Glycero-3-phosphoethanolamine + H+ | cytosol | 3.1.1.5 | HMPREF1333_RS16605 | -
LPLIPAL2E140: Lysophospholipase L2 (2-acylglycerophosphoethanolamine, n-C14:0) | 2-Acyl-sn-glycero-3-phosphoethanolamine (n-C14:0) + H2O => sn-Glycero-3-phosphoethanolamine + H+ + tetradecanoate (n-C14:0) | cytosol | 3.1.1.5 | HMPREF1333_RS16605 | -
LPLIPAL2E141: Lysophospholipase L2 (2-acylglycerophosphoethanolamine, n-C14:1) | 2-Acyl-sn-glycero-3-phosphoethanolamine (n-C14:1) + H2O => sn-Glycero-3-phosphoethanolamine + H+ + tetradecenoate (n-C14:1) | cytosol | 3.1.1.5 | HMPREF1333_RS16605 | -
LPLIPAL2E160: Lysophospholipase L2 (2-acylglycerophosphoethanolamine, n-C16:0) | 2-Acyl-sn-glycero-3-phosphoethanolamine (n-C16:0) + H2O => sn-Glycero-3-phosphoethanolamine + H+ + Hexadecanoate (n-C16:0) | cytosol | 3.1.1.5 | HMPREF1333_RS16605 | -
LPLIPAL2E161: Lysophospholipase L2 (2-acylglycerophosphoethanolamine, n-C16:1) | 2-Acyl-sn-glycero-3-phosphoethanolamine (n-C16:1) + H2O => sn-Glycero-3-phosphoethanolamine + H+ + Hexadecenoate (n-C16:1) | cytosol | 3.1.1.5 | HMPREF1333_RS16605 | -
LPLIPAL2E180: Lysophospholipase L2 (2-acylglycerophosphoethanolamine, n-C18:0) | 2-Acyl-sn-glycero-3-phosphoethanolamine (n-C18:0) + H2O => sn-Glycero-3-phosphoethanolamine + H+ + octadecanoate (n-C18:0) | cytosol | 3.1.1.5 | HMPREF1333_RS16605 | -
LPLIPAL2E181: Lysophospholipase L2 (2-acylglycerophosphoethanolamine, n-C18:1) | 2-Acyl-sn-glycero-3-phosphoethanolamine (n-C18:1) + H2O => sn-Glycero-3-phosphoethanolamine + H+ + octadecenoate (n-C18:1) | cytosol | 3.1.1.5 | HMPREF1333_RS16605 | -
LPLIPAL2G120: Lysophospholipase L2 (2-acylglycerophosphoglycerol, n-C12:0) | 2-Acyl-sn-glycero-3-phosphoglycerol (n-C12:0) + H2O => laurate + Glycerophosphoglycerol + H+ | cytosol | 3.1.1.5 | HMPREF1333_RS16605 | -
LPLIPAL2G140: Lysophospholipase L2 (2-acylglycerophosphoglycerol, n-C14:0) | 2-Acyl-sn-glycero-3-phosphoglycerol (n-C14:0) + H2O => Glycerophosphoglycerol + H+ + tetradecanoate (n-C14:0) | cytosol | 3.1.1.5 | HMPREF1333_RS16605 | -
LPLIPAL2G141: Lysophospholipase L2 (2-acylglycerophosphoglycerol, n-C14:1) | 2-Acyl-sn-glycero-3-phosphoglycerol (n-C14:1) + H2O => Glycerophosphoglycerol + H+ + tetradecenoate (n-C14:1) | cytosol | 3.1.1.5 | HMPREF1333_RS16605 | -
LPLIPAL2G160: Lysophospholipase L2 (2-acylglycerophosphoglycerol, n-C16:0) | 2-Acyl-sn-glycero-3-phosphoglycerol (n-C16:0) + H2O => Glycerophosphoglycerol + H+ + Hexadecanoate (n-C16:0) | cytosol | 3.1.1.5 | HMPREF1333_RS16605 | -
LPLIPAL2G161: Lysophospholipase L2 (2-acylglycerophosphoglycerol, n-C16:1) | 2-Acyl-sn-glycero-3-phosphoglycerol (n-C16:1) + H2O => Glycerophosphoglycerol + H+ + Hexadecenoate (n-C16:1) | cytosol | 3.1.1.5 | HMPREF1333_RS16605 | -
LPLIPAL2G180: Lysophospholipase L2 (2-acylglycerophosphoglycerol, n-C18:0) | 2-Acyl-sn-glycero-3-phosphoglycerol (n-C18:0) + H2O => Glycerophosphoglycerol + H+ + octadecanoate (n-C18:0) | cytosol | 3.1.1.5 | HMPREF1333_RS16605 | -
LPLIPAL2G181: Lysophospholipase L2 (2-acylglycerophosphoglycerol, n-C18:1) | 2-Acyl-sn-glycero-3-phosphoglycerol (n-C18:1) + H2O => Glycerophosphoglycerol + H+ + octadecenoate (n-C18:1) | cytosol | 3.1.1.5 | HMPREF1333_RS16605 | -
MEAPCT: CTP:N-methylethanolamine-phosphate cytidylyltransferase | N-methylethanolaminium phosphate(1-) + CTP + H+ <=> CDP-N-methylethanolamine + Diphosphate | cytosol | - | HMPREF1333_RS05140 or WP_002379609.1 or WP_002380521.1 | -
PETHCT: Phosphoethanolamine Cytidyltransferase | CTP + O-phosphonatoethanaminium(1-) + H+ => CDP-ethanolamine(1-) + Diphosphate | cytosol | 2.7.7.14 | HMPREF1333_RS04780 | -
AGLPET: Alkyl Acylglycerol Phosphoethanolamine Transferase | 1-alkyl 2-acylglycerol + CDP-ethanolamine(1-) + H+ => 1-alkyl 2-acylglycerol 3-phosphoethanolamine + CMP + H2O | cytosol | - | WP_002368238.1 or HMPREF1333_RS04190 | -